SRR9220429.asm1 (Gibbons-Lab/2021_microbiome_course_data): Glycine, serine and threonine metabolism
Organism: an organism or community that the file does not name
9 reactions and 16 genes.
The model file names no subsystems; reactions are grouped by the subsystem or pathway that their identifiers have in BiGG, VMH, KEGG or MetaCyc, so a group may be only a fragment of its pathway.

1. CHOLD3
   Choline + NADP+ -> Betaine aldehyde + H+ + NADPH  (cytosol)
   Genes: k141_2005_36 or k141_2726_4

2. BEF
   Betaine aldehyde + FAD + H2O -> FADH2 + Glycine betaine + H+  (cytosol)
   Genes: k141_1765_59

3. Betaine-aldehyde dehydrogenase, EC 1.2.1.8
   Betaine aldehyde + H2O + NAD+ -> Glycine betaine + 2 H+ + NADH  (cytosol)
   Genes: k141_1765_58 or k141_1840_162 or k141_2428_153

4. L-cysteine, EC 4.2.1.22, 4.4.1.1
   Hydrogen sulfide + L-Serine <-> L-Cysteine + H2O  (cytosol)
   Genes: k141_2164_1

5. DABAAT, EC 2.6.1.76
   L-2,4-Diaminobutanoate + 2-Oxoglutarate + H+ -> L-Aspartate 4-semialdehyde + L-Glutamate  (cytosol)
   Genes: k141_2594_105

6. Glycine-cleavage complex, EC 1.4.4.2
   Glycine + H+ + Lipoylprotein S2X -> S Aminomethyldihydrolipoylprotein CH6NS2X + CO2  (cytosol)
   Genes: k141_1749_66 or (k141_1749_66 and k141_1749_67) or (k141_1749_66 and k141_1749_68) or (k141_1749_66 and k141_1749_67 and k141_501_25)

7. 2-Oxobutanoate dehydrogenase, cytosolic
   2-Oxobutanoate + CoA + NAD+ -> CO2 + NADH + Propanoyl-CoA  (cytosol)
   Genes: (k141_1765_66 and k141_501_26) or (k141_501_25 and k141_501_26)

8. Serine racemase, EC 5.1.1.10, 5.1.1.18
   L-Serine <-> D-Serine  (cytosol)
   Genes: k141_2006_87

9. L-serine ammonia-lyase, EC 4.3.1.15, 4.3.1.17, 4.3.1.19
   L-Serine -> H+ + Ammonia + Pyruvate  (cytosol)
   Genes: k141_1626_9

Genes: k141_1765_59, k141_1765_58, k141_1840_162, k141_2428_153, k141_2005_36, k141_2726_4, k141_2164_1, k141_2594_105, k141_1749_66, k141_1749_67, k141_1749_68, k141_501_25, k141_1765_66, k141_501_26, k141_2006_87, k141_1626_9